Generic genome-scale metabolic model of Homo sapiens (QuantitativeBiology/ai-hackathon-humangem): Drug metabolism (part 2 of 4)
Organism: Homo sapiens
572 reactions and 54 genes.

- simvastatin dihydroxy acid form [cytosol] <=> simvastatin dihydroxy acid form [extracellular]. efflux of simvastatin dihydroxy acid form into hepatic vein, no gene assigned. PMID 1971563.
- ATP + simvastatin dihydroxy acid form => AMP + PPi + simvastatin lactone form in the cytosol. conversion of open acid form to lactone form of simvastatin, no gene assigned. PMID 11950779.
- simvastatin lactone form [cytosol] <=> simvastatin lactone form [endoplasmic reticulum]. SMVitr, no gene assigned.
- H+ + NADPH + O2 + simvastatin lactone form => NADP+ + 3',5'-dihydrodiol-simvastatin-lactone form in the endoplasmic reticulum. formation of 3,5-dihydrodoil simvastatin (EC 1.14.13.-, 1.14.14.1), encoded by CYP2D6 or CYP3A5 or CYP2C8 or CYP3A4. PMID 9321523.
- 3',5'-dihydrodiol-simvastatin-lactone form [endoplasmic reticulum] <=> 3',5'-dihydrodiol-simvastatin-lactone form [cytosol]. 35DSMVitr, no gene assigned.
- ATP [cytosol] + H2O [cytosol] + 3',5'-dihydrodiol-simvastatin-lactone form [cytosol] => ADP [cytosol] + H+ [cytosol] + Pi [cytosol] + 3',5'-dihydrodiol-simvastatin-lactone form [extracellular]. efflux of 3,5-dihydrodiol-simvastatin-lactone form into bile, no gene assigned. PMID 19482594, 16321621, 15497697. ISBN:9780071769396
- H+ + NADPH + O2 + simvastatin lactone form => H2O + NADP+ + 6'-beta-hydroxy simvastatin lactone in the endoplasmic reticulum. oxidation of simvastatin to 6-beta-hydroxy simvastatin (EC 1.14.13.-, 1.14.14.1), encoded by CYP2D6 or CYP3A5 or CYP2C8 or CYP3A4. PMID 9321523, 9804052, 1976071, 1971563, 15998357, 9217719, 16388406.
- 6'-beta-hydroxy simvastatin lactone => 3'-hydroxy-simvastatin-lactone form in the endoplasmic reticulum. cytochrome P450 (EC 1.14.13.-, 1.14.14.1), encoded by CYP2D6 or CYP3A5 or CYP2C8 or CYP3A4. PMID 9321523, 9804052, 1976071, 1971563, 15998357, 9217719, 16388406.
- 3'-hydroxy-simvastatin-lactone form [endoplasmic reticulum] <=> 3'-hydroxy-simvastatin-lactone form [cytosol]. 3HSMVitr, no gene assigned.
- H2O + 3'-hydroxy-simvastatin-lactone form => H+ + 3'-hydroxy-simvastatin-acid form in the cytosol. conversion of 3-hydroxy simvastatin lactone to acid form (EC 3.1.1.2), encoded by PON3. PMID 1976071, 9321523.
- ATP [cytosol] + H2O [cytosol] + 3'-hydroxy-simvastatin-acid form [cytosol] => ADP [cytosol] + H+ [cytosol] + Pi [cytosol] + 3'-hydroxy-simvastatin-acid form [extracellular]. efflux of 3-hydroxy-simvastatin-acid form into bile, no gene assigned. PMID 19482594, 16321621, 15497697. ISBN:9780071769396
- 6'-beta-hydroxy simvastatin lactone [endoplasmic reticulum] <=> 6'-beta-hydroxy simvastatin lactone [cytosol]. 6HSMVitr, no gene assigned.
- H2O + 6'-beta-hydroxy simvastatin lactone => H+ + 6'-beta-hydroxy simvastatin acid in the cytosol. conversion of 6-beta-hydroxy simvastatin lactone to acid form (EC 3.1.1.2), encoded by PON3. PMID 1976071, 9321523.
- ATP [cytosol] + H2O [cytosol] + 6'-beta-hydroxy simvastatin acid [cytosol] => ADP [cytosol] + H+ [cytosol] + Pi [cytosol] + 6'-beta-hydroxy simvastatin acid [extracellular]. efflux of 6-beta-hydroxy simvastatin acid into bile, no gene assigned. PMID 19482594, 16321621, 15497697. ISBN:9780071769396
- H+ + NADPH + O2 + simvastatin lactone form => 2 H2O + NADP+ + 6'-exomethylene-simvastatin-lactone form in the endoplasmic reticulum. oxidation of simvastatin to 6-exomethylene lactone form (EC 1.14.13.-, 1.14.14.1), encoded by CYP2D6 or CYP3A5 or CYP2C8 or CYP3A4. PMID 9321523, 9804052, 1976071, 1971563, 15998357, 9217719, 16388406.
- NADPH + 2 O2 + 6'-exomethylene-simvastatin-lactone form => H2O2 + NADP+ + 6'-beta-carboxy-simvastatin-lactone form in the endoplasmic reticulum. cytochrome P450 (EC 1.14.13.-, 1.14.14.1), encoded by CYP2D6 or CYP3A5 or CYP2C8 or CYP3A4. PMID 9321523, 9804052, 1976071, 1971563, 15998357, 9217719, 16388406.
- 6'-beta-carboxy-simvastatin-lactone form [cytosol] <=> 6'-beta-carboxy-simvastatin-lactone form [endoplasmic reticulum]. 6CSMVitr, no gene assigned.
- H+ + H2O + NADPH + O2 + 6'-exomethylene-simvastatin-lactone form => H2O2 + NADP+ + 6'-beta-hydroxy-methyl-simvastatin-lactone form in the endoplasmic reticulum. oxidation of 6-exomethylene simvastatin to 6-beta-hydroxy methyl simvastatin (EC 1.14.13.-, 1.14.14.1), encoded by CYP2D6 or CYP3A5 or CYP2C8 or CYP3A4. PMID 9321523, 9804052, 1976071, 1971563, 15998357, 9217719, 16388406.
- 6'-beta-hydroxy-methyl-simvastatin-lactone form [cytosol] <=> 6'-beta-hydroxy-methyl-simvastatin-lactone form [endoplasmic reticulum]. 6HMSMVitr, no gene assigned.
- simvastatin dihydroxy acid form [cytosol] <=> simvastatin dihydroxy acid form [endoplasmic reticulum]. SMVACIDitr, no gene assigned.
- UDP-glucuronate + simvastatin dihydroxy acid form => UDP + simvastatin-acyl-glucuronide in the endoplasmic reticulum. glucuronidation of the open acid form of simvastatin (EC 2.4.1.17), encoded by UGT1A1 or UGT1A3. PMID 11950779.
- H2O + simvastatin-acyl-glucuronide => glucuronate + H+ + simvastatin dihydroxy acid form in the endoplasmic reticulum. beta-glucuronidase (EC 3.2.1.31), no gene assigned. PMID 11950779.
- simvastatin-acyl-glucuronide => glucuronate + simvastatin lactone form in the endoplasmic reticulum. spontaneous conversion of glucuronide to lactone form of simvastatin, no gene assigned. PMID 11950779.
- ATP [cytosol] + H2O [cytosol] + rosuvastatin [cytosol] => ADP [cytosol] + H+ [cytosol] + Pi [cytosol] + rosuvastatin [extracellular]. efflux of rosuvastatin by BCRP from the enterocytes into lumen (EC 7.6.2.2), encoded by ABCG2. https://link.springer.com/chapter/10.1007/978-1-4419-0840-7_2
- rosuvastatin [cytosol] <=> rosuvastatin [extracellular]. exit of rosuvastatin into hepatic vein, no gene assigned. PMID 11256847, 14693307.
- rosuvastatin [cytosol] <=> rosuvastatin [endoplasmic reticulum]. RSVitr, no gene assigned.
- H+ + NADPH + O2 + rosuvastatin => formaldehyde + H2O + NADP+ + N-desmethyl-rosuvastatin in the endoplasmic reticulum. demethylation of rosuvastatin in hepatocytes (EC 1.14.13.-), encoded by CYP2C9 or CYP2C19. PMID 14693307, 11256847, 22108655.
- N-desmethyl-rosuvastatin [cytosol] <=> N-desmethyl-rosuvastatin [endoplasmic reticulum]. NDERSVitr, no gene assigned.
- UDP-glucuronate + rosuvastatin => UDP + rosuvastatin-glucuronide in the endoplasmic reticulum. glucuronidation of rosuvastatin in hepatocytes, encoded by UGT1A1 or UGT1A3 or UGT2B7. PMID 14693307, 11256847, 22108655, 26412035.
- rosuvastatin-glucuronide => glucuronate + rosuvastatin-5S-lactone in the endoplasmic reticulum. spontaneous conversion to rosuvastatin-5S-lactone in hepatocytes, no gene assigned. PMID 14693307, 11256847, 22108655, 11950779, 15801541.
- rosuvastatin-5S-lactone [cytosol] <=> rosuvastatin-5S-lactone [endoplasmic reticulum]. RSVLACitr, no gene assigned.
- H2O + rosuvastatin-glucuronide => glucuronate + H+ + rosuvastatin in the endoplasmic reticulum. beta-glucuronidase of rosuvastatin-glucuronide in hepatocytes, no gene assigned. PMID 14693307, 11256847, 22108655, 11950779, 15801541.
- pravastatin => 3-alpha-iso-pravastatin in the cytosol. isomerization of pravastatin to 3-alpha-iso-pravastatin in hepatocytes, no gene assigned. PMID 9929499, 1680649, 11192473, 9804052.
- ATP [cytosol] + H2O [cytosol] + 3-alpha-iso-pravastatin [cytosol] => ADP [cytosol] + H+ [cytosol] + Pi [cytosol] + 3-alpha-iso-pravastatin [extracellular]. efflux of 3-alpha-iso-pravastatin into bile, encoded by ABCC2 or ABCB11 or ABCG2. PMID 16714062, 17177112.
- 3-alpha-iso-pravastatin [cytosol] <=> 3-alpha-iso-pravastatin [extracellular]. 3-alpha-iso-pravastatin exit into portal blood, no gene assigned. PMID 11192473.
- 3-alpha-iso-pravastatin [endoplasmic reticulum] <=> 3-alpha-iso-pravastatin [cytosol]. 3ISPVSitr, no gene assigned.
- pravastatin => 6-epipravastatin in the cytosol. isomerization of pravastatin to 6-epi-pravastatin in hepatocytes, no gene assigned. PMID 9929499, 1680649, 11192473, 9804052.
- ATP [cytosol] + H2O [cytosol] + 6-epipravastatin [cytosol] => ADP [cytosol] + H+ [cytosol] + Pi [cytosol] + 6-epipravastatin [extracellular]. efflux of 6-epipravastatin into bile, encoded by ABCC2 or ABCB11 or ABCG2. PMID 16714062, 17177112.
- 6-epipravastatin [cytosol] <=> 6-epipravastatin [extracellular]. 6-epi-pravastatin exit into portal blood, no gene assigned. PMID 11192473.
- ATP [cytosol] + H2O [cytosol] + pravastatin [cytosol] => ADP [cytosol] + H+ [cytosol] + Pi [cytosol] + pravastatin [extracellular]. pravastatin efflux into lumen for excretion into feces, encoded by ABCC2 or ABCG2. PMID 17177112.
- H+ [extracellular] + pravastatin [extracellular] <=> H+ [cytosol] + pravastatin [cytosol]. uptake of pravastatin by enterocytes via proton coupled mechanism, no gene assigned. PMID 11192473, 1680649, 11192473.
- pravastatin [cytosol] <=> pravastatin [extracellular]. pravastatin exit into portal blood, no gene assigned. PMID 11192473.
- pravastatin [cytosol] <=> pravastatin [endoplasmic reticulum]. PVSitr, no gene assigned.
- 2 H+ + 2 NADPH + 2 O2 + pravastatin => 2 H2O + 2 NADP+ + 3'-alpha,5'beta-dihydroxy-pravastatin / 3'-alpha5'beta6'beta-trihydroxy pravastatin in the endoplasmic reticulum. conversion of pravastatin to 3-alpha-5-beta-dihydroxy pravastatin in entercoytes (EC 1.14.13.-), encoded by CYP3A4. PMID 9929499, 1680649, 9804052, 11192473.
- 3'-alpha,5'beta-dihydroxy-pravastatin / 3'-alpha5'beta6'beta-trihydroxy pravastatin [endoplasmic reticulum] <=> 3'-alpha,5'beta-dihydroxy-pravastatin / 3'-alpha5'beta6'beta-trihydroxy pravastatin [cytosol]. 35DHPVSitr, no gene assigned.
- 3'-alpha,5'beta-dihydroxy-pravastatin / 3'-alpha5'beta6'beta-trihydroxy pravastatin [cytosol] <=> 3'-alpha,5'beta-dihydroxy-pravastatin / 3'-alpha5'beta6'beta-trihydroxy pravastatin [extracellular]. 3-alpha-5-beta-dihydroxy pravastatin exit into portal blood, no gene assigned. PMID 11192473.
- H+ + NADPH + O2 + pravastatin => H2O + NADP+ + 3'-S-hydroxy-pravastatin in the endoplasmic reticulum. oxidation of pravastatin to 3-hydroxy pravastatin in hepatocytes (EC 1.14.13.-, 1.14.14.94), encoded by CYP3A4 or CYP4F2 or CYP4F3. PMID 9929499, 1680649, 9804052, 11192473.
- 3'-S-hydroxy-pravastatin [endoplasmic reticulum] <=> 3'-S-hydroxy-pravastatin [cytosol]. 3HPVSitr, no gene assigned.
- ATP [cytosol] + H2O [cytosol] + 3'-S-hydroxy-pravastatin [cytosol] => ADP [cytosol] + H+ [cytosol] + Pi [cytosol] + 3'-S-hydroxy-pravastatin [extracellular]. efflux of 3-S-hydroxy-pravastatin into bile, encoded by ABCC2 or ABCB11 or ABCG2. PMID 16714062, 17177112.
- 3'-S-hydroxy-pravastatin [cytosol] <=> 3'-S-hydroxy-pravastatin [extracellular]. 3-hydroxy pravastatin exit into portal blood, no gene assigned. PMID 11192473.
- ATP + CoA + 3'-S-hydroxy-pravastatin => AMP + PPi + 3'-S-hydroxy-pravastatin-CoA in the cytosol. 3HPVSCOAhc, no gene assigned.
- 3'-S-hydroxy-pravastatin-CoA [mitochondria] <=> 3'-S-hydroxy-pravastatin-CoA [cytosol]. 3HPVSCOAitm, no gene assigned.
- 3'-S-hydroxy-pravastatin-CoA [cytosol] <=> 3'-S-hydroxy-pravastatin-CoA [peroxisome]. 3HPVSCOAitx, no gene assigned.
- 2 CoA + 2 H2O + 2 NAD+ + O2 + 3'-S-hydroxy-pravastatin-CoA => 2 acetyl-CoA + 2 H+ + 2 H2O2 + 2 NADH + 3'-S-hydroxy-pravastatin-tetranor-CoA in the peroxisome. acyl-CoA oxidase (EC 1.3.3.6, 4.2.1.17, 1.1.1.35, 2.3.1.16), encoded by ACAA1 or EHHADH or HSD17B4 or ACOX1. PMID 1680649.
- 6 H+ + NADPH + 5 SAH + pravastatin => 2 H2O + NADP+ + 5 SAM + desacyl dehydro-pravastatin in the endoplasmic reticulum. oxidation of pravastatin to desacyl pravastatin in hepatocytes (EC 1.14.13.-), encoded by CYP3A4. PMID 9929499, 1680649, 9804052, 11192474.
- desacyl dehydro-pravastatin [endoplasmic reticulum] <=> desacyl dehydro-pravastatin [cytosol]. DSPVSitr, no gene assigned.
- ATP [cytosol] + H2O [cytosol] + desacyl dehydro-pravastatin [cytosol] => ADP [cytosol] + H+ [cytosol] + Pi [cytosol] + desacyl dehydro-pravastatin [extracellular]. efflux of desacyl dehydro-pravastatin into bile, encoded by ABCC2 or ABCB11 or ABCG2. PMID 16714062, 17177112.
- desacyl dehydro-pravastatin [cytosol] <=> desacyl dehydro-pravastatin [extracellular]. exit of desacyl dehydro-pravastatin into hepatic vein, no gene assigned. PMID 1680649, 11192473, 9804052, 16714062, 18563955.
- UDP-glucuronate + pravastatin => H+ + UDP + pravastatin glucuronide in the endoplasmic reticulum. glucuronidation of pravastatin in hepatocytes, no gene assigned. PMID 1680649, 11950779.
- pravastatin glucuronide [endoplasmic reticulum] <=> pravastatin glucuronide [cytosol]. PVSGLUCitr, no gene assigned.
- ATP [cytosol] + H2O [cytosol] + pravastatin glucuronide [cytosol] => ADP [cytosol] + H+ [cytosol] + Pi [cytosol] + pravastatin glucuronide [extracellular]. efflux of pravastatin glucuronide into bile, encoded by ABCC2 or ABCB11 or ABCG2. PMID 16714062, 17177112.
- pravastatin glucuronide [cytosol] <=> pravastatin glucuronide [extracellular]. exit of pravastatin glucuronide into hepatic vein, no gene assigned. PMID 1680649, 11192473, 9804052, 16714062, 18563955.
- 2 H+ + 2 NADPH + 2 O2 + pravastatin => H2O2 + 2 NADP+ + triol metabolite of pravastatin in the endoplasmic reticulum. formation of triol metabolite of pravastatin in hepatocytes (EC 1.14.13.-), encoded by CYP3A4. PMID 9929499, 1680649, 9804052, 11192474.
- H+ + NADPH + O2 + triol metabolite of pravastatin => 2 H2O + NADP+ + 3-keto-5,6,-dihydroxy-pravastatin in the endoplasmic reticulum. cytochrome P450 (EC 1.14.13.-), encoded by CYP3A4. PMID 9929499, 1680649, 9804052, 11192474.
- 3-keto-5,6,-dihydroxy-pravastatin [endoplasmic reticulum] <=> 3-keto-5,6,-dihydroxy-pravastatin [cytosol]. 56DHPVSitr, no gene assigned.
- ATP [cytosol] + H2O [cytosol] + 3-keto-5,6,-dihydroxy-pravastatin [cytosol] => ADP [cytosol] + H+ [cytosol] + Pi [cytosol] + 3-keto-5,6,-dihydroxy-pravastatin [extracellular]. efflux of 3-keto-5,6,-dihydroxy-pravastatin into bile, encoded by ABCC2 or ABCB11 or ABCG2. PMID 16714062, 17177112.
- 3-keto-5,6,-dihydroxy-pravastatin [cytosol] <=> 3-keto-5,6,-dihydroxy-pravastatin [extracellular]. exit of 3-keto-5,6,-dihydroxy-pravastatin into hepatic vein, no gene assigned. PMID 1680649, 11192473, 9804052, 16714062, 18563955.
- triol metabolite of pravastatin [endoplasmic reticulum] <=> triol metabolite of pravastatin [cytosol]. TRIPVSitr, no gene assigned.
- ATP [cytosol] + H2O [cytosol] + triol metabolite of pravastatin [cytosol] => ADP [cytosol] + H+ [cytosol] + Pi [cytosol] + triol metabolite of pravastatin [extracellular]. efflux of triol metabolite of pravastatin into bile, encoded by ABCC2 or ABCB11 or ABCG2. PMID 16714062, 17177112.
- triol metabolite of pravastatin [cytosol] <=> triol metabolite of pravastatin [extracellular]. exit of triol metabolite of pravastatin into hepatic vein, no gene assigned. PMID 1680649, 11192473, 9804052, 16714062, 18563955.
- ATP [cytosol] + H2O [cytosol] + pitavastatin [cytosol] => ADP [cytosol] + H+ [cytosol] + Pi [cytosol] + pitavastatin [extracellular]. efflux of pitavastatin by BCRP from the enterocytes into lumen (EC 7.6.2.2), encoded by ABCG2. https://link.springer.com/chapter/10.1007/978-1-4419-0840-7_2
- pitavastatin [cytosol] <=> pitavastatin [extracellular]. efflux of pitavastatin from enterocytes into portal blood, no gene assigned. PMID 17721009, 17657716, 17086094.
- pitavastatin [cytosol] <=> pitavastatin [endoplasmic reticulum]. PTVSTitr, no gene assigned.
- UDP-glucuronate + pitavastatin => UDP + pitavastatin-glucuronide in the endoplasmic reticulum. glucuronidation of pitavastatin in hepatocytes (EC 2.4.1.17), encoded by UGT1A6 or UGT2B7 or UGT1A1 or UGT1A3 or UGT1A4. PMID 12519692, 15801541, 11950779.
- pitavastatin-glucuronide => glucuronate + pitavastatin-lactone in the endoplasmic reticulum. pitavastatin acyl glucuronide lactonisation, no gene assigned. PMID 12519692, 15801541, 11950779.
- H2O + pitavastatin-lactone => H+ + pitavastatin in the endoplasmic reticulum. hydrolysis of latone to free acid form of pitavastatin in hepatocytes (EC 3.1.1.2), encoded by PON3. PMID 12519692, 15801541, 11950779.
- H+ + NADPH + O2 + pitavastatin => H2O + NADP+ + pitavastatin-M13 in the endoplasmic reticulum. oxidation of pitavastatin to pitavastatin-M13 in hepatocytes (EC 1.14.13.-, 1.14.14.1), encoded by CYP2C9 or CYP2C8. PMID 12519692, 10077432.
- pitavastatin-M13 [endoplasmic reticulum] <=> pitavastatin-M13 [cytosol]. PTVSTM13itr, no gene assigned.
- pitavastatin-M13 [cytosol] <=> pitavastatin-M13 [extracellular]. PTVSTM13te, no gene assigned.
- H+ + NADPH + O2 + pitavastatin => 2 H2O + NADP+ + pitavastatin-M3 in the endoplasmic reticulum. oxidation of pitavastatin to pitavastatin-M3 in hepatocytes (EC 1.14.13.-), encoded by CYP3A4. PMID 12519692, 10077432.
- pitavastatin-M3 [cytosol] <=> pitavastatin-M3 [endoplasmic reticulum]. PTVSTM3itr, no gene assigned.
- pitavastatin-lactone [endoplasmic reticulum] <=> pitavastatin-lactone [cytosol]. PTVSTLACitr, no gene assigned.
- pitavastatin-lactone [cytosol] <=> pitavastatin-lactone [extracellular]. exit of pravastatin-lactone into hepatic vein, no gene assigned. PMID 12519692, 22356292.
- ATP [cytosol] + H2O [cytosol] + fluvastatin [cytosol] => ADP [cytosol] + H+ [cytosol] + Pi [cytosol] + fluvastatin [extracellular]. efflux of fluvastatin into bile for excretion into faeces, no gene assigned. PMID 16046661, 16026004, 11368292. ISBN:9780071769396
- fluvastatin [cytosol] <=> fluvastatin [extracellular]. efflux of fluvastatin from enterocytes into portal blood, no gene assigned. PMID 11368292.
- fluvastatin => threo-isomer of fluvastain in the cytosol. threo isomer formation of fluvastatin, no gene assigned. PMID 8104114.
- threo-isomer of fluvastain [cytosol] <=> threo-isomer of fluvastain [extracellular]. exit of threo-isomer of fluvastain into hepatic vein for excretion in urine, no gene assigned. PMID 8104114, 11368292.
- fluvastatin [cytosol] <=> fluvastatin [peroxisome]. FVSitx, no gene assigned.
- CoA + H2O + NAD+ + fluvastatin => acetyl-CoA + H+ + H2O2 + NADH + deoxy-fluvastatin-dinor in the peroxisome. formation of deoxy-fluvastatin-dinor (EC 1.3.3.6, 4.2.1.17, 1.1.1.35, 2.3.1.16), encoded by ACAA1 or EHHADH or HSD17B4 or ACOX1. PMID 9804052, 8104114.
- deoxy-fluvastatin-dinor [cytosol] <=> deoxy-fluvastatin-dinor [peroxisome]. DEOXFVSitx, no gene assigned.
- ATP + CoA + fluvastatin => AMP + PPi + fluvastatin-CoA form in the cytosol. FVSCOAhc, no gene assigned.
- fluvastatin-CoA form [cytosol] <=> fluvastatin-CoA form [peroxisome]. FVSCOAitx, no gene assigned.
- 4 CoA + 2 FAD + 2 H2O + 4 NAD+ + NADPH + fluvastatin-CoA form => 4 acetyl-CoA + 2 FADH2 + 3 H+ + 4 NADH + NADP+ + des-isoproylpropionic-acid-fluvastatin-CoA in the peroxisome. acyl-CoA oxidase (fluvastatin-CoA form) (EC 1.3.3.6, 4.2.1.17, 1.1.1.35, 2.3.1.16, 1.14.13.-), encoded by ACAA1 or EHHADH or HSD17B4 or CYP2C9 or ACOX1. PMID 9804052, 8104114.
- des-isoproylpropionic-acid-fluvastatin-CoA [peroxisome] <=> des-isoproylpropionic-acid-fluvastatin-CoA [cytosol]. PROFVSCOAitx, no gene assigned.
- H2O + 2 SAM + des-isoproylpropionic-acid-fluvastatin-CoA => CoA + 3 H+ + 2 SAH + des-isoproylpropionic-acid-fluvastatin in the cytosol. SAM to SAH conversion, no gene assigned. PMID 9804052, 8104114.
- des-isoproylpropionic-acid-fluvastatin [cytosol] <=> des-isoproylpropionic-acid-fluvastatin [extracellular]. exit of des-isoproylpropionic-acid-fluvastatin into hepatic vein, no gene assigned. PMID 8104114, 11368292.
- fluvastatin [cytosol] <=> fluvastatin [endoplasmic reticulum]. FVSitr, no gene assigned.
- H+ + NADPH + O2 + fluvastatin => H2O + NADP+ + 5-hydroxy-fluvastatin in the endoplasmic reticulum. oxidation of fluvastatin to 5-hydroxy-fluvastatin in hepatocytes (EC 1.14.13.-, 1.14.14.1), encoded by CYP2D6 or CYP2C9 or CYP2C8 or CYP3A4. PMID 10064574, 11368292, 8104114, 9804052.
- UDP-glucuronate + 5-hydroxy-fluvastatin => H+ + UDP + 5-hydroxy-fluvastatin-glucuronide in the endoplasmic reticulum. glucuronidation of 5-hydroxy-fluvastatin, no gene assigned. PMID 8104114.
- 5-hydroxy-fluvastatin-glucuronide [cytosol] <=> 5-hydroxy-fluvastatin-glucuronide [endoplasmic reticulum]. 5OHFVSGLUitr, no gene assigned.
- UDP-glucuronate + 5-hydroxy-fluvastatin => H+ + UDP + 6-hydroxy-fluvastatin-glucuronide in the endoplasmic reticulum. glucuronidation of 6-hydroxy-fluvastatin, no gene assigned. PMID 8104114.
- 6-hydroxy-fluvastatin-glucuronide [cytosol] <=> 6-hydroxy-fluvastatin-glucuronide [endoplasmic reticulum]. 6OHFVSGLUitr, no gene assigned.
- 5-hydroxy-fluvastatin [endoplasmic reticulum] <=> 5-hydroxy-fluvastatin [cytosol]. 5OHFVSitr, no gene assigned.
- ATP [cytosol] + H2O [cytosol] + 5-hydroxy-fluvastatin [cytosol] => ADP [cytosol] + H+ [cytosol] + Pi [cytosol] + 5-hydroxy-fluvastatin [extracellular]. efflux of 5-hydroxy-fluvastatin into bile for excretion into faeces, no gene assigned. PMID 16046661, 16026004, 11368292. ISBN:9780071769396
- H+ + NADPH + O2 + fluvastatin => H2O + NADP+ + 6-hydroxy-fluvastatin in the endoplasmic reticulum. oxidation of fluvastatin to 6-hydroxy-fluvastatin in hepatocytes (EC 1.14.13.-), encoded by CYP2C9. PMID 10064574, 11368292, 8104114, 9804052.
- 6-hydroxy-fluvastatin [cytosol] <=> 6-hydroxy-fluvastatin [endoplasmic reticulum]. 6OHFVSitr, no gene assigned.
- 4 H+ + NADPH + O2 + 3 SAH + fluvastatin => H2O2 + NADP+ + 3 SAM + N-desisopropyl-fluvastatin in the endoplasmic reticulum. oxidation of fluvastatin to N-desisopropyl-fluvastatin in hepatocytes (EC 1.14.13.-), encoded by CYP2C9. PMID 10064574, 11368292, 8104114, 9804052.
- N-desisopropyl-fluvastatin [cytosol] <=> N-desisopropyl-fluvastatin [endoplasmic reticulum]. DESFVSitr, no gene assigned.
- UDP-glucuronate + fluvastatin => UDP + fluvstatin-glucuronide in the endoplasmic reticulum. glucuronidation of fluvastatin, no gene assigned. PMID 15801541, 11950779, 8104114.
- fluvstatin-glucuronide => glucuronate + trans-lactone-fluvastatin in the endoplasmic reticulum. fluvastatin acyl glucuronide lactonisation, no gene assigned. PMID 15801541, 11950779, 8104114.
- H2O + trans-lactone-fluvastatin => H+ + fluvastatin in the endoplasmic reticulum. hydrolysis of lactone to fluvastatin in hepatocytes, no gene assigned. PMID 15801541, 11950779, 8104114.
- trans-lactone-fluvastatin [endoplasmic reticulum] <=> trans-lactone-fluvastatin [cytosol]. TLACFVSitr, no gene assigned.
- trans-lactone-fluvastatin [cytosol] <=> trans-lactone-fluvastatin [extracellular]. exit of trans-lactone-fluvastatin into hepatic vein for excretion in urine, no gene assigned. PMID 8104114, 11368292.
- ATP [cytosol] + H2O [cytosol] + cerivastatin [cytosol] => ADP [cytosol] + H+ [cytosol] + Pi [cytosol] + cerivastatin [extracellular]. efflux of cerivastatin by P-gp or BCRP from the enterocytes into lumen (EC 7.6.2.2), encoded by ABCB1 or ABCG2. PMID 20103563.
- ATP [cytosol] + H2O [cytosol] + cerivastatin [extracellular] => ADP [cytosol] + H+ [cytosol] + Pi [cytosol] + cerivastatin [cytosol]. cerivastatin uptake by hepatocytes by active transport, no gene assigned. PMID 10976657.
- cerivastatin [extracellular] <=> cerivastatin [cytosol]. cerivastatin uptake by enterocytes, no gene assigned. PMID 10976657.
- cerivastatin [cytosol] <=> cerivastatin [endoplasmic reticulum]. CRVSitr, no gene assigned.
- 2 H+ + NADPH + O2 + SAH + cerivastatin => H2O2 + NADP+ + SAM + cerivastatin-M1 in the endoplasmic reticulum. demethylation of cerivastatin to M1 in hepatocytes (EC 1.14.14.1, 1.14.13.-), encoded by CYP2C8 or CYP3A4. PMID 12433802, 9172950, 10976657, 20739906, 9804052, 11129127.
- H+ + NADPH + O2 + cerivastatin-M1 => H2O + NADP+ + cerivastatin-M24 in the endoplasmic reticulum. hydroxylation of cerivastatin-M1 to M24 in hepatocytes (EC 1.14.14.1, 1.14.13.-), encoded by CYP2C8 or CYP3A4. PMID 10976657, 12433802, 9172950, 10976657, 20739906, 9804052, 11129127.
- cerivastatin-M24 [endoplasmic reticulum] <=> cerivastatin-M24 [cytosol]. CRVSM24itr, no gene assigned.
- ATP [cytosol] + H2O [cytosol] + cerivastatin-M24 [cytosol] => ADP [cytosol] + H+ [cytosol] + Pi [cytosol] + cerivastatin-M24 [extracellular]. efflux of cerivastatin-M24 into bile (EC 7.6.2.2), encoded by ABCG2. https://link.springer.com/chapter/10.1007/978-1-4419-0840-7_2
- cerivastatin-M24 [cytosol] <=> cerivastatin-M24 [extracellular]. exit of cerivastatin-M24 into hepatic vein, no gene assigned. PMID 10976657.
- UDP-glucuronate + cerivastatin-M1 => UDP + cerivastatin-M1-glucuronide in the endoplasmic reticulum. glucuronidation of cerivastatin-M1 (EC 2.4.1.17), encoded by UGT1A1 or UGT1A3. PMID 9172950, 11950779, 15801541.
- H2O + cerivastatin-M1-glucuronide => glucuronate + H+ + cerivastatin-M1 in the endoplasmic reticulum. beta-glucuronidase of cerivastatin-M1-glucuronide to M1 form (EC 3.2.1.31), no gene assigned. PMID 9172950, 11950779, 15801541.
- cerivastatin-M1-glucuronide => glucuronate + cerivastatin-M22 in the endoplasmic reticulum. spontaneous lactonisation of cerivastatin-M1 acyl glucuronide, no gene assigned. PMID 9172950, 11950779, 15801541.
- cerivastatin-M22 [endoplasmic reticulum] <=> cerivastatin-M22 [cytosol]. CRVSM22itr, no gene assigned.
- H2O + cerivastatin-M22 => H+ + cerivastatin-M1 in the cytosol. hydrolysis of cerivastatin-M22 (lactone) to M1, no gene assigned. PMID 9172950, 11950779, 15801541.
- cerivastatin-M1 [cytosol] <=> cerivastatin-M1 [extracellular]. exit of cerivastatin-M1 into hepatic vein, no gene assigned. PMID 10976657.
- ATP [cytosol] + H2O [cytosol] + cerivastatin-M1 [cytosol] => ADP [cytosol] + H+ [cytosol] + Pi [cytosol] + cerivastatin-M1 [extracellular]. efflux of cerivastatin-M1 into bile (EC 7.6.2.2), encoded by ABCG2. https://link.springer.com/chapter/10.1007/978-1-4419-0840-7_2
- H+ + NADPH + O2 + cerivastatin => H2O + NADP+ + cerivastatin-M23 in the endoplasmic reticulum. hydroxylation of cerivastatin to M23 in hepatocytes (EC 1.14.14.1), encoded by CYP2C8. PMID 12433802, 9172950, 10976657, 20739906, 9804052, 11129127.
- 2 H+ + NADPH + O2 + SAH + cerivastatin-M23 => H2O2 + NADP+ + SAM + cerivastatin-M24 in the endoplasmic reticulum. demethylation of cerivastatin-M23 to M24 in hepatocytes (EC 1.14.14.1, 1.14.13.-), encoded by CYP2C8 or CYP3A4. PMID 10976657, 12433802, 9172950, 10976657, 20739906, 9804052, 11129127.
- UDP-glucuronate + cerivastatin-M23 => UDP + cerivastatin-M23-glucuronide in the endoplasmic reticulum. glucuronidation of cerivastatin-M23 (EC 2.4.1.17), encoded by UGT1A1 or UGT1A3. PMID 9172950, 11950779, 15801541.
- H2O + cerivastatin-M23-glucuronide => glucuronate + H+ + cerivastatin-M23 in the endoplasmic reticulum. beta-glucuronidase of cerivastatin-M23-glucuronide to M23 form (EC 3.2.1.31), no gene assigned. PMID 9172950, 11950779, 15801541.
- cerivastatin-M23-glucuronide => glucuronate + cerivastatin-M31 in the endoplasmic reticulum. spontaneous lactonisation of cerivastatin-M23 acyl glucuronide, no gene assigned. PMID 9172950, 11950779, 15801541.
- cerivastatin-M31 [cytosol] <=> cerivastatin-M31 [endoplasmic reticulum]. CRVSM31itr, no gene assigned.
- H2O + atorvastatin-lactone => H+ + atorvastatin-acid in the cytosol. conversion of lactone to acid form of atorvastatin in hepatocytes (EC 3.1.1.2), encoded by PON3. PMID 11038166, 14531725, 11950779.
- H+ [extracellular] + atorvastatin-acid [extracellular] <=> H+ [cytosol] + atorvastatin-acid [cytosol]. uptake of atorvastatin by enterocytes by MCT1, encoded by SLC16A1. PMID 10751037, 14695265, 9639576.
- atorvastatin-acid [extracellular] <=> atorvastatin-acid [cytosol]. passive diffusion of atorvastatin into enterocytes, no gene assigned. PMID 21710988, 14531725.
- ATP [cytosol] + H2O [cytosol] + atorvastatin-acid [cytosol] => ADP [cytosol] + H+ [cytosol] + Pi [cytosol] + atorvastatin-acid [extracellular]. efflux of atorvastatin acid by P-gp from the enterocytes into lumen (EC 7.6.2.2), encoded by ABCB1. PMID 10751037, 15616150.
- ATP + atorvastatin-acid => AMP + PPi + atorvastatin-lactone in the cytosol. lactonization of atorvastatin in hepatocytes, no gene assigned. PMID 11038166, 14531725, 11950779.
- atorvastatin-lactone [extracellular] <=> atorvastatin-lactone [cytosol]. passive diffusion of atorvastatin lactone into hepatocytes, no gene assigned. PMID 21710988, 14531725.
- ATP [cytosol] + H2O [cytosol] + atorvastatin-lactone [cytosol] => ADP [cytosol] + H+ [cytosol] + Pi [cytosol] + atorvastatin-lactone [extracellular]. efflux of atorvastatin lactone by P-gp from the enterocytes into lumen (EC 7.6.2.2), encoded by ABCB1. PMID 15616150.
- atorvastatin-lactone [cytosol] <=> atorvastatin-lactone [endoplasmic reticulum]. ATVLACitr, no gene assigned.
- H+ + NADPH + O2 + atorvastatin-lactone => H2O + NADP+ + 2-hydroxy-atorvastatin-lactone / ortho-hydroxy-atorvastatin lactone in the endoplasmic reticulum. cytochrome P450 (atorvastatin-lactone) (EC 1.14.13.-, 1.14.14.1), encoded by CYP3A5 or CYP3A4. PMID 14531725, 9804052, 12036392, 15998357, 16388406, 18720283.
- UDP-glucuronate + 2-hydroxy-atorvastatin-lactone / ortho-hydroxy-atorvastatin lactone => H+ + UDP + 2-hydroxy-atorvastatin-lactone-glucuronide in the endoplasmic reticulum. glucuronidation of 2-hydroxy-atorvastatin-lactone in hepatocytes (EC 2.4.1.17), encoded by UGT1A3 or UGT1A4. PMID 17470524, 16258024.
- 2-hydroxy-atorvastatin-lactone-glucuronide [endoplasmic reticulum] <=> 2-hydroxy-atorvastatin-lactone-glucuronide [cytosol]. 2HATVLACGLUCitr, no gene assigned.
- ATP [cytosol] + H2O [cytosol] + 2-hydroxy-atorvastatin-lactone-glucuronide [cytosol] => ADP [cytosol] + H+ [cytosol] + Pi [cytosol] + 2-hydroxy-atorvastatin-lactone-glucuronide [extracellular]. efflux of 2-hydroxy-atorvastatin-lactone-glucuronide into bile, encoded by ABCC2 or ABCB1. PMID 17470524, 16258024.
- H+ + NADPH + O2 + atorvastatin-lactone => H2O + NADP+ + 4-hydroxy-atorvastatin-lactone / para-hydroxy-atorvastatin lactone in the endoplasmic reticulum. cytochrome P450 (atorvastatin-lactone) (EC 1.14.13.-, 1.14.14.1), encoded by CYP3A5 or CYP3A4. PMID 14531725, 9804052, 12036392, 15998357, 16388406, 18720283.